Model Exported from COBRA Toolbox (emilpaulitz/PCM): MetaCyc:L-ornithine biosynthesis I
Organism: an organism or community that the file does not name
5 reactions and 9 genes.

1. N2-acetyl-L-ornithine amidohydrolase (R00669), EC 3.5.1.14, 3.5.1.16
   H2O, water + N-Acetylornithine → Acetate + L-Ornithine + H+, proton  (chloroplast)
   Genes: Potri.001G143200 or Potri.003G091100
   Note: Evidence and GPR from Uniprot or BRENDA

2. N2-Acetyl-L-ornithine:2-oxoglutarate aminotransferase (R02283), EC 2.6.1.11
   alpha-Ketoglutarate, 2-Oxoglutarate + H+, proton + N-Acetylornithine ⇌ Glutamate + N-Acetyl-L-glutamate 5-semialdehyde  (chloroplast)
   Genes: H0E87_010246

3. acetyl-CoA:L-glutamate N-acetyltransferase (R00259), EC 2.3.1.1
   [FA0705] CoA 2:0 [Acetyl coenzyme A] + Glutamate + H+, proton ⇌ CoA + N-Acetyl-L-glutamate  (chloroplast)
   Genes: H0E87_023795 or lcl_JACEGQ020000012.1_prot_KAH8492685.1_352

4. ATP:N-acetyl-L-glutamate 5-phosphotransferase (R02649), EC 2.7.2.8
   Adenosine 5-triphosphate + H+, proton + N-Acetyl-L-glutamate ⇌ Adenosine 5-diphosphate + N-Acetyl-L-glutamate 5-phosphate  (chloroplast)
   Genes: H0E87_011554 or H0E87_023795 or H0E87_028999 or lcl_JACEGQ020000006.1_prot_KAH8503948.1_13 or lcl_JACEGQ020000018.1_prot_KAH8481347.1_1661

5. N-acetyl-L-glutamate-5-semialdehyde:NADP+ 5-oxidoreductase (phosphrylating) (R03443), EC 1.2.1.38
   NADP+ + Orthophosphate + H+, proton + N-Acetyl-L-glutamate 5-semialdehyde ⇌ NADPH + N-Acetyl-L-glutamate 5-phosphate  (chloroplast)